Transport, Inner Membrane in Kallipyga massiliensis ph2
Subsystem of EMBL GEMs Kallipyga massiliensis ph2, a genome-scale metabolic model of Kallipyga massiliensis ph2. It holds 58 reactions and 15 genes.
The model file names no subsystems; reactions are grouped by the subsystem or pathway that their identifiers have in BiGG, VMH, KEGG or MetaCyc, so a group may be only a fragment of its pathway.

- 1,2-Diacyl-sn-glycerol (ditetradecanoyl, n-C14:0) [periplasm] -> 1,2-Diacyl-sn-glycerol (ditetradecanoyl, n-C14:0) [cytosol]. 1,2 diacylglycerol transport via flipping (periplasm to cytoplasm, n-C14:0), no gene assigned.
- 1,2-Diacyl-sn-glycerol (dioctadec-11-enoyl, n-C18:1) [periplasm] -> 1,2-Diacyl-sn-glycerol (dioctadec-11-enoyl, n-C18:1) [cytosol]. 1,2 diacylglycerol transport via flipping (periplasm to cytoplasm, n-C18:1), no gene assigned.
- ATP [cytosol] + H2O [cytosol] + 1,4-alpha-D-glucan [periplasm] -> 1,4-alpha-D-glucan [cytosol] + ADP [cytosol] + H+ [cytosol] + Phosphate [cytosol]. 1,4-alpha-D-glucan transport via ABC system (periplasm), no gene assigned.
- 2-Acyl-sn-glycero-3-phosphoethanolamine (n-C12:0) [periplasm] -> 2-Acyl-sn-glycero-3-phosphoethanolamine (n-C12:0) [cytosol]. 2-Acyl-sn-glycero-3-phosphoethanolamine (n-C12:0) transporter via facilitated diffusion (periplasm), no gene assigned.
- 2-Acyl-sn-glycero-3-phosphoethanolamine (n-C14:0) [periplasm] -> 2-Acyl-sn-glycero-3-phosphoethanolamine (n-C14:0) [cytosol]. 2-Acyl-sn-glycero-3-phosphoethanolamine (n-C14:0) transporter via facilitated diffusion (periplasm), no gene assigned.
- 2-Acyl-sn-glycero-3-phosphoethanolamine (n-C14:1) [periplasm] -> 2-Acyl-sn-glycero-3-phosphoethanolamine (n-C14:1) [cytosol]. 2-Acyl-sn-glycero-3-phosphoethanolamine (n-C14:1) transporter via facilitated diffusion (periplasm), no gene assigned.
- 2-Acyl-sn-glycero-3-phosphoethanolamine (n-C16:0) [periplasm] -> 2-Acyl-sn-glycero-3-phosphoethanolamine (n-C16:0) [cytosol]. 2-Acyl-sn-glycero-3-phosphoethanolamine (n-C16:0) transporter via facilitated diffusion (periplasm), no gene assigned.
- 2-Acyl-sn-glycero-3-phosphoethanolamine (n-C16:1) [periplasm] -> 2-Acyl-sn-glycero-3-phosphoethanolamine (n-C16:1) [cytosol]. 2-Acyl-sn-glycero-3-phosphoethanolamine (n-C16:1) transporter via facilitated diffusion (periplasm), no gene assigned.
- 2-Acyl-sn-glycero-3-phosphoethanolamine (n-C18:0) [periplasm] -> 2-Acyl-sn-glycero-3-phosphoethanolamine (n-C18:0) [cytosol]. 2-Acyl-sn-glycero-3-phosphoethanolamine (n-C18:0) transporter via facilitated diffusion (periplasm), no gene assigned.
- 2-Acyl-sn-glycero-3-phosphoethanolamine (n-C18:1) [periplasm] -> 2-Acyl-sn-glycero-3-phosphoethanolamine (n-C18:1) [cytosol]. 2-Acyl-sn-glycero-3-phosphoethanolamine (n-C18:1) transporter via facilitated diffusion (periplasm), no gene assigned.
- 2-Acyl-sn-glycero-3-phosphoglycerol (n-C12:0) [periplasm] -> 2-Acyl-sn-glycero-3-phosphoglycerol (n-C12:0) [cytosol]. 2-Acyl-sn-glycero-3-phosphoglycerol (n-C12:0) transporter via facilitated diffusion (periplasm), no gene assigned.
- 2-Acyl-sn-glycero-3-phosphoglycerol (n-C18:0) [periplasm] -> 2-Acyl-sn-glycero-3-phosphoglycerol (n-C18:0) [cytosol]. 2-Acyl-sn-glycero-3-phosphoglycerol (n-C18:0) transporter via facilitated diffusion (periplasm), no gene assigned.
- 2-Oxobutanoate [cytosol] + H+ [cytosol] -> H+ [periplasm] + 2-Oxobutanoate [periplasm]. 2-oxobutanoate transport out via proton symport (periplasm), no gene assigned.
- H+ [periplasm] + 3-Oxoadipate [periplasm] <-> H+ [cytosol] + 3-Oxoadipate [cytosol]. 3OXOADPt LPAREN pp RPAREN, no gene assigned.
- H+ [periplasm] + 4-Hydroxyphenylacetate [periplasm] -> H+ [cytosol] + 4-Hydroxyphenylacetate [cytosol]. 4 hydroxyphenylacetate transport in via proton symport periplasm, encoded by WP_081585140.1.
- Adenine [periplasm] + H+ [periplasm] <-> Adenine [cytosol] + H+ [cytosol]. Adenine transport via proton symport (reversible) (periplasm), encoded by WP_019134241.1.
- L-Aspartate [periplasm] + 2 H+ [periplasm] -> L-Aspartate [cytosol] + 2 H+ [cytosol]. Aspartate transport via proton symport (2 H) (periplasm), no gene assigned.
- ATP [cytosol] + H2O [cytosol] + Cys-Gly [periplasm] -> ADP [cytosol] + Cys-Gly [cytosol] + H+ [cytosol] + Phosphate [cytosol]. L-Cysteinylglycine (Cys-Gly) transport via ABC system (periplasm), no gene assigned.
- Citrate [periplasm] + H+ [periplasm] -> Citrate [cytosol] + H+ [cytosol]. CITt kt, encoded by WP_019134187.1.
- D-Alanine [periplasm] + H+ [periplasm] -> D-Alanine [cytosol] + H+ [cytosol]. D-alanine transport in via proton symport (periplasm), no gene assigned.
- Formaldehyde [periplasm] <-> Formaldehyde [cytosol]. Formaldehyde transport via diffusion (periplasm), spontaneous (no gene).
- GTP [cytosol] + H2O [cytosol] + Fe3+ [periplasm] -> Fe3+ [cytosol] + GDP [cytosol] + H+ [cytosol] + Phosphate [cytosol]. Iron (III) transport via ABC system (GTP) (periplasm), encoded by WP_019134082.1.
- ATP [cytosol] + H2O [cytosol] + Glycerophosphoglycerol [periplasm] -> ADP [cytosol] + Glycerophosphoglycerol [cytosol] + H+ [cytosol] + Phosphate [cytosol]. Sn-glycerol-3-phosphoglycerol transport via ABC system (periplasm), no gene assigned.
- ATP [cytosol] + H2O [cytosol] + Glycerophosphoserine [periplasm] -> ADP [cytosol] + Glycerophosphoserine [cytosol] + H+ [cytosol] + Phosphate [cytosol]. Sn-glycerol-3-phosphoserine transport via ABC system (periplasm), no gene assigned.
- ATP [cytosol] + H2O [cytosol] + D-Galactose [periplasm] -> ADP [cytosol] + D-Galactose [cytosol] + H+ [cytosol] + Phosphate [cytosol]. D-galactose transport via ABC system (periplasm) (EC 3.6.3.17), encoded by WP_019134045.1 and WP_019134046.1 and WP_019134047.1.
- ATP [cytosol] + H2O [cytosol] + D-Glucose [periplasm] -> ADP [cytosol] + D-Glucose [cytosol] + H+ [cytosol] + Phosphate [cytosol]. D-glucose transport via ABC system (periplasm) (EC 3.6.3.17), encoded by WP_019134045.1 and WP_019134046.1 and WP_019134047.1.
- L-Glutamate [periplasm] + Sodium [periplasm] -> L-Glutamate [cytosol] + Sodium [cytosol]. Na+/glutamate symport (periplasm), encoded by WP_034579687.1.
- Glycerol [cytosol] <-> Glycerol [periplasm]. Glycerol transport via channel (periplasm), spontaneous (no gene).
- H2O [periplasm] <-> H2O [cytosol]. H2O transport via diffusion (periplasm), spontaneous (no gene).
- ATP [cytosol] + H2O [cytosol] + L-Histidine [periplasm] -> ADP [cytosol] + H+ [cytosol] + L-Histidine [cytosol] + Phosphate [cytosol]. L-histidine transport via ABC system (periplasm) (EC 3.6.3.21), no gene assigned.
- H+ [periplasm] + Isocitrate [periplasm] <-> H+ [cytosol] + Isocitrate [cytosol]. ICITt kt, encoded by WP_019134187.1.
- H+ [periplasm] + Melibiose [periplasm] -> H+ [cytosol] + Melibiose [cytosol]. Melibiose transport in via symport (periplasm), encoded by WP_034579991.1.
- ATP [cytosol] + H2O [cytosol] + Phosphatidylethanolamine (didodecanoyl, n-C12:0) [cytosol] -> ADP [cytosol] + H+ [cytosol] + Phosphate [cytosol] + Phosphatidylethanolamine (didodecanoyl, n-C12:0) [periplasm]. Phosphatidylethanolamine transport via ABC system (n-C12:0, periplasm), encoded by WP_019134232.1 or WP_081585170.1.
- ATP [cytosol] + H2O [cytosol] + Phosphatidylethanolamine (ditetradecanoyl, n-C14:0) [cytosol] -> ADP [cytosol] + H+ [cytosol] + Phosphate [cytosol] + Phosphatidylethanolamine (ditetradecanoyl, n-C14:0) [periplasm]. Phosphatidylethanolamine transport via ABC system (n-C14:0, periplasm), encoded by WP_019134232.1 or WP_081585170.1.
- ATP [cytosol] + H2O [cytosol] + Phosphatidylethanolamine (ditetradec-7-enoyl, n-C14:1) [cytosol] -> ADP [cytosol] + H+ [cytosol] + Phosphate [cytosol] + Phosphatidylethanolamine (ditetradec-7-enoyl, n-C14:1) [periplasm]. Phosphatidylethanolamine transport via ABC system (n-C14:1, periplasm), encoded by WP_019134232.1 or WP_081585170.1.
- ATP [cytosol] + H2O [cytosol] + Phosphatidylethanolamine (dihexadecanoyl, n-C16:0) [cytosol] -> ADP [cytosol] + H+ [cytosol] + Phosphate [cytosol] + Phosphatidylethanolamine (dihexadecanoyl, n-C16:0) [periplasm]. Phosphatidylethanolamine transport via ABC system (n-C16:0, periplasm), encoded by WP_019134232.1 or WP_081585170.1.
- ATP [cytosol] + H2O [cytosol] + Phosphatidylethanolamine (dihexadec-9enoyl, n-C16:1) [cytosol] -> ADP [cytosol] + H+ [cytosol] + Phosphate [cytosol] + Phosphatidylethanolamine (dihexadec-9enoyl, n-C16:1) [periplasm]. Phosphatidylethanolamine transport via ABC system (n-C16:1, periplasm), encoded by WP_019134232.1 or WP_081585170.1.
- ATP [cytosol] + H2O [cytosol] + Phosphatidylethanolamine (dioctadecanoyl, n-C18:0) [cytosol] -> ADP [cytosol] + H+ [cytosol] + Phosphate [cytosol] + Phosphatidylethanolamine (dioctadecanoyl, n-C18:0) [periplasm]. Phosphatidylethanolamine transport via ABC system (n-C18:0, periplasm), encoded by WP_019134232.1 or WP_081585170.1.
- ATP [cytosol] + H2O [cytosol] + Phosphatidylethanolamine (dioctadec-11-enoyl, n-C18:1) [cytosol] -> ADP [cytosol] + H+ [cytosol] + Phosphate [cytosol] + Phosphatidylethanolamine (dioctadec-11-enoyl, n-C18:1) [periplasm]. Phosphatidylethanolamine transport via ABC system (n-C18:1, periplasm), encoded by WP_019134232.1 or WP_081585170.1.
- ATP [cytosol] + H2O [cytosol] + Phosphatidylglycerol (didodecanoyl, n-C12:0) [cytosol] -> ADP [cytosol] + H+ [cytosol] + Phosphate [cytosol] + Phosphatidylglycerol (didodecanoyl, n-C12:0) [periplasm]. Phosphatidylglycerol transport via ABC system (n-C12:0, periplasm), encoded by WP_019134232.1 or WP_081585170.1.
- ATP [cytosol] + H2O [cytosol] + Phosphatidylglycerol (ditetradecanoyl, n-C14:0) [cytosol] -> ADP [cytosol] + H+ [cytosol] + Phosphate [cytosol] + Phosphatidylglycerol (ditetradecanoyl, n-C14:0) [periplasm]. Phosphatidylglycerol transport via ABC system (n-C14:0, periplasm), encoded by WP_019134232.1 or WP_081585170.1.
- ATP [cytosol] + H2O [cytosol] + Phosphatidylglycerol (dihexadec-9-enoyl, n-C16:1) [cytosol] -> ADP [cytosol] + H+ [cytosol] + Phosphate [cytosol] + Phosphatidylglycerol (dihexadec-9-enoyl, n-C16:1) [periplasm]. Phosphatidylglycerol transport via ABC system (n-C16:1, periplasm), encoded by WP_019134232.1 or WP_081585170.1.
- ATP [cytosol] + H2O [cytosol] + Phosphatidylglycerol (dioctadecanoyl, n-C18:0) [cytosol] -> ADP [cytosol] + H+ [cytosol] + Phosphate [cytosol] + Phosphatidylglycerol (dioctadecanoyl, n-C18:0) [periplasm]. Phosphatidylglycerol transport via ABC system (n-C18:0, periplasm), encoded by WP_019134232.1 or WP_081585170.1.
- ATP [cytosol] + H2O [cytosol] + Phosphatidylglycerol (dioctadec-11-enoyl, n-C18:1) [cytosol] -> ADP [cytosol] + H+ [cytosol] + Phosphate [cytosol] + Phosphatidylglycerol (dioctadec-11-enoyl, n-C18:1) [periplasm]. Phosphatidylglycerol transport via ABC system (n-C18:1, periplasm), encoded by WP_019134232.1 or WP_081585170.1.
- ATP [cytosol] + H2O [cytosol] + Phosphatidylglycerophosphate (didodecanoyl, n-C12:0) [cytosol] -> ADP [cytosol] + H+ [cytosol] + Phosphate [cytosol] + Phosphatidylglycerophosphate (didodecanoyl, n-C12:0) [periplasm]. Phosphatidylglycerophosphate transport via ABC system (n-C12:0, periplasm), encoded by WP_019134232.1 or WP_081585170.1.
- ATP [cytosol] + H2O [cytosol] + Phosphatidylglycerophosphate (ditetradecanoyl, n-C14:0) [cytosol] -> ADP [cytosol] + H+ [cytosol] + Phosphate [cytosol] + Phosphatidylglycerophosphate (ditetradecanoyl, n-C14:0) [periplasm]. Phosphatidylglycerophosphate transport via ABC system (n-C14:0, periplasm), encoded by WP_019134232.1 or WP_081585170.1.
- ATP [cytosol] + H2O [cytosol] + Phosphatidylglycerophosphate (dihexadecanoyl, n-C16:0) [cytosol] -> ADP [cytosol] + H+ [cytosol] + Phosphate [cytosol] + Phosphatidylglycerophosphate (dihexadecanoyl, n-C16:0) [periplasm]. Phosphatidylglycerophosphate transport via ABC system (n-C16:0, periplasm), encoded by WP_019134232.1 or WP_081585170.1.
- ATP [cytosol] + H2O [cytosol] + Phosphatidylglycerophosphate (dihexadec-9-enoyl, n-C16:1) [cytosol] -> ADP [cytosol] + H+ [cytosol] + Phosphate [cytosol] + Phosphatidylglycerophosphate (dihexadec-9-enoyl, n-C16:1) [periplasm]. Phosphatidylglycerophosphate transport via ABC system (n-C16:1, periplasm), encoded by WP_019134232.1 or WP_081585170.1.
- ATP [cytosol] + H2O [cytosol] + Phosphatidylglycerophosphate (dioctadecanoyl, n-C18:0) [cytosol] -> ADP [cytosol] + H+ [cytosol] + Phosphate [cytosol] + Phosphatidylglycerophosphate (dioctadecanoyl, n-C18:0) [periplasm]. Phosphatidylglycerophosphate transport via ABC system (n-C18:0, periplasm), encoded by WP_019134232.1 or WP_081585170.1.
- 3 Sodium [periplasm] + Phosphate [periplasm] -> 3 Sodium [cytosol] + Phosphate [cytosol]. Phosphate transport in via three Na+ symporter (periplasm), no gene assigned.
- H2O [cytosol] + Diphosphate [cytosol] -> 2 Phosphate [cytosol] + H+ [periplasm]. Inorganic diphosphatase (one proton translocation) (periplasm) (EC 3.6.1.1), encoded by WP_019133260.1.
- H+ [periplasm] + Psicoselysine [periplasm] -> H+ [cytosol] + Psicoselysine [cytosol]. Psicoselysine transport via proton symport (periplasm), no gene assigned.
- ATP [cytosol] + H2O [cytosol] + D-Ribose [periplasm] -> ADP [cytosol] + H+ [cytosol] + Phosphate [cytosol] + D-Ribose [cytosol]. D-ribose transport via ABC system (periplasm) (EC 3.6.3.17), encoded by WP_019133785.1.
- Succinate [cytosol] + H+ [periplasm] -> H+ [cytosol] + Succinate [periplasm]. Succinate transport out via proton antiport (periplasm), no gene assigned.
- H+ [periplasm] + Thymidine [periplasm] <-> H+ [cytosol] + Thymidine [cytosol]. Thymidine transport in via proton symport (periplasm), no gene assigned.
- Sodium [periplasm] + L-Threonine [periplasm] -> Sodium [cytosol] + L-Threonine [cytosol]. L-threonine  via sodium symport (periplasm), encoded by WP_019134763.1.
- H+ [periplasm] + D Arabinose [periplasm] -> H+ [cytosol] + D Arabinose [cytosol]. D-arabinose transport via proton symport (periplasm), no gene assigned.
- H+ [periplasm] + D Arabinose [cytosol] -> H+ [cytosol] + D Arabinose [periplasm]. D-arabinose transport via proton antiport (periplasm), encoded by WP_019133792.1.

Genes: WP_081585140.1, WP_019134241.1, WP_019134187.1, WP_019133792.1, WP_019134082.1, WP_019134045.1, WP_019134046.1, WP_019134047.1, WP_034579687.1, WP_034579991.1, WP_019134232.1, WP_081585170.1, WP_019133260.1, WP_019133785.1, WP_019134763.1